Pathway: Carbon metabolism - Actinoalloteichus caeruleus
KEGG pathway acau01200
Organism: Actinoalloteichus caeruleus (Prokaryotes > Bacteria > Actinomycetota > Actinoalloteichus)
Genes are placed on KEGG's reference pathway by orthology. The organism may not use every step.
Only part of this genome's gene assignments is listed here.
Class: Pathway map

Carbon metabolism is the most basic aspect of life. This map presents an overall view of central carbon metabolism, where the number of carbons is shown for each compound denoted by a circle, excluding a cofactor (CoA, CoM, THF, or THMPT) that is replaced by an asterisk. The map contains carbon utilization pathways of glycolysis (map00010), pentose phosphate pathway (map00030), and citrate cycle (map00020), and six known carbon fixation pathways (map00710 and map00720) as well as some pathways of methane metabolism (map00680). The six carbon fixation pathways are: (1) reductive pentose phosphate cycle (Calvin cycle) in plants and cyanobacteria that perform oxygenic photosynthesis, (2) reductive citrate cycle in photosynthetic green sulfur bacteria and some chemolithoautotrophs, (3) 3-hydroxypropionate bi-cycle in photosynthetic green nonsulfur bacteria, two variants of 4-hydroxybutyrate pathways in Crenarchaeota called (4) hydroxypropionate-hydroxybutyrate cycle and (5) dicarboxylate-hydroxybutyrate cycle, and (6) reductive acetyl-CoA pathway in methanogenic bacteria.

Glycolysis (Embden-Meyerhof pathway), glucose => pyruvate (module M00001, complete in this genome)
1) alpha-D-Glucose => alpha-D-Glucose 6-phosphate. ATP + alpha-D-Glucose <=> ADP + alpha-D-Glucose 6-phosphate (R01786, EC 2.7.1.2). Catalysed by glucokinase: ACOJVX_05600. Alternatively: Polyphosphate + alpha-D-Glucose <=> Polyphosphate + alpha-D-Glucose 6-phosphate (R02189, EC 2.7.1.63). Catalysed by polyphosphate glucokinase: ppgK (ACOJVX_06225).
2) alpha-D-Glucose 6-phosphate <=> D-Fructose 6-phosphate. Reaction R13199.
3) D-Fructose 6-phosphate => D-Fructose 1,6-bisphosphate. Reaction R00756 or R05805.
4) D-Fructose 1,6-bisphosphate <=> Glycerone phosphate + D-Glyceraldehyde 3-phosphate (R01068, EC 4.1.2.13). Catalysed by fructose-bisphosphate aldolase, class II: fbaA (ACOJVX_24725).
5) Glycerone phosphate <=> D-Glyceraldehyde 3-phosphate. Reaction R01015.
6) D-Glyceraldehyde 3-phosphate <=> 3-Phospho-D-glyceroyl phosphate. D-Glyceraldehyde 3-phosphate + Orthophosphate + NAD+ <=> 3-Phospho-D-glyceroyl phosphate + NADH + H+ (R01061, EC 1.2.1.12). Catalysed by glyceraldehyde 3-phosphate dehydrogenase (phosphorylating): gap (ACOJVX_17275).
7) 3-Phospho-D-glyceroyl phosphate <=> 3-Phospho-D-glycerate. Reaction R01512.
8) 3-Phospho-D-glycerate <=> 2-Phospho-D-glycerate. Reaction R01518.
9) 2-Phospho-D-glycerate <=> Phosphoenolpyruvate. 2-Phospho-D-glycerate <=> Phosphoenolpyruvate + H2O (R00658, EC 4.2.1.11). Catalysed by enolase 1/2/3: eno (ACOJVX_02910).
10) Phosphoenolpyruvate => Pyruvate. ATP + Pyruvate <=> ADP + Phosphoenolpyruvate (R00200, EC 2.7.1.40). Catalysed by pyruvate kinase: pyk (ACOJVX_07500).

Pentose phosphate pathway, oxidative phase, glucose-6P => ribulose-5P (module M00006, complete in this genome)
1) beta-D-Glucose 6-phosphate => D-Glucono-1,5-lactone 6-phosphate. beta-D-Glucose 6-phosphate + NADP+ <=> D-Glucono-1,5-lactone 6-phosphate + NADPH + H+ (R02736, EC 1.1.1.363, 1.1.1.49). Catalysed by glucose-6-phosphate 1-dehydrogenase: zwf (ACOJVX_17230). Alternatively: beta-D-Glucose 6-phosphate + NAD+ <=> D-Glucono-1,5-lactone 6-phosphate + NADH + H+ (R10907, EC 1.1.1.363). Catalysed by glucose-6-phosphate 1-dehydrogenase: zwf.
2) D-Glucono-1,5-lactone 6-phosphate => 6-Phospho-D-gluconate. D-Glucono-1,5-lactone 6-phosphate + H2O <=> 6-Phospho-D-gluconate (R02035, EC 3.1.1.31). Catalysed by 6-phosphogluconolactonase: pgl (ACOJVX_17240).
3) 6-Phospho-D-gluconate => D-Ribulose 5-phosphate. 6-Phospho-D-gluconate + NADP+ <=> D-Ribulose 5-phosphate + CO2 + NADPH + H+ (R01528, EC 1.1.1.44). Catalysed by 6-phosphogluconate dehydrogenase: gnd (ACOJVX_00015), gndA (ACOJVX_07525). Alternatively: 6-Phospho-D-gluconate + NAD+ <=> D-Ribulose 5-phosphate + CO2 + NADH + H+ (R10221, EC 1.1.1.343). Catalysed by 6-phosphogluconate dehydrogenase: gnd, gndA.

Glyoxylate cycle (module M00012, complete in this genome)
1) Acetyl-CoA + Oxaloacetate <=> Citrate. Citrate + CoA <=> Acetyl-CoA + H2O + Oxaloacetate (R00351, EC 2.3.3.1, 2.3.3.5). Catalysed by citrate synthase: ACOJVX_02330; 2-methylcitrate synthase: ACOJVX_10700.
2) Citrate => cis-Aconitate. Reaction R01325.
3) cis-Aconitate => Isocitrate. Reaction R01900.
4) Isocitrate => Glyoxylate. Isocitrate <=> Succinate + Glyoxylate (R00479, EC 4.1.3.1). Catalysed by isocitrate/methylisocitrate lyase: aceA (ACOJVX_10225).
5) Acetyl-CoA + Glyoxylate <=> (S)-Malate. (S)-Malate + CoA <=> Acetyl-CoA + H2O + Glyoxylate (R00472, EC 2.3.3.9). Catalysed by malate synthase: aceB (ACOJVX_10230).
6) (S)-Malate <=> Oxaloacetate. (S)-Malate + NAD+ <=> Oxaloacetate + NADH + H+ (R00342, EC 1.1.1.37). Catalysed by malate dehydrogenase: mdh (ACOJVX_22740).

Glycine cleavage system (module M00621, complete in this genome)
1) Glycine + Lipoylprotein <=> [Protein]-S8-aminomethyldihydrolipoyllysine + CO2 (R03425, EC 1.4.4.2). Catalysed by glycine cleavage system P protein (glycine dehydrogenase): gcvP (ACOJVX_15775).
2) [Protein]-S8-aminomethyldihydrolipoyllysine + Tetrahydrofolate <=> Dihydrolipoylprotein + 5,10-Methylenetetrahydrofolate + Ammonia (R04125, EC 2.1.2.10). Catalysed by glycine cleavage system T protein (aminomethyltransferase): gcvT (ACOJVX_05400).
3) Dihydrolipoylprotein => Lipoylprotein. Dihydrolipoylprotein + NAD+ <=> Lipoylprotein + NADH + H+ (R03815, EC 1.8.1.4). Catalysed by dihydrolipoyl dehydrogenase: lpdA (ACOJVX_05380), lpdA (ACOJVX_17405).
4) From the substrate of step 2: Glycine + Tetrahydrofolate => Ammonia + 5,10-Methylenetetrahydrofolate. Glycine + Tetrahydrofolate + NAD+ <=> 5,10-Methylenetetrahydrofolate + Ammonia + CO2 + NADH + H+ (R01221, EC 1.4.1.27). Catalysed by glycine cleavage system P protein (glycine dehydrogenase): gcvP; dihydrolipoyl dehydrogenase: lpdA; glycine cleavage system T protein (aminomethyltransferase): gcvT; glycine cleavage system H protein: gcvH (ACOJVX_15800).

Serine biosynthesis, glycerate-3P => serine (module M00020, complete in this genome)
1) 3-Phospho-D-glycerate => 3-Phosphonooxypyruvate. 3-Phospho-D-glycerate + NAD+ <=> 3-Phosphonooxypyruvate + NADH + H+ (R01513, EC 1.1.1.95). Catalysed by D-3-phosphoglycerate dehydrogenase / 2-oxoglutarate reductase: serA (ACOJVX_04580).
2) 3-Phosphonooxypyruvate => O-Phospho-L-serine. O-Phospho-L-serine + 2-Oxoglutarate <=> 3-Phosphonooxypyruvate + L-Glutamate (R04173, EC 2.6.1.52). Catalysed by phosphoserine aminotransferase: serC (ACOJVX_02240).
3) O-Phospho-L-serine => L-Serine. O-Phospho-L-serine + H2O <=> L-Serine + Orthophosphate (R00582, EC 3.1.3.3). Catalysed by phosphoserine phosphatase: serB (ACOJVX_04145).

Pentose phosphate pathway, non-oxidative phase, fructose-6P => ribose-5P (module M00007, complete in this genome)
1) D-Fructose 6-phosphate + D-Glyceraldehyde 3-phosphate <=> D-Erythrose 4-phosphate + D-Xylulose 5-phosphate. Reaction R01067.
2) D-Erythrose 4-phosphate + D-Fructose 6-phosphate <=> Sedoheptulose 7-phosphate + D-Glyceraldehyde 3-phosphate. Sedoheptulose 7-phosphate + D-Glyceraldehyde 3-phosphate <=> D-Erythrose 4-phosphate + D-Fructose 6-phosphate (R08575, EC 2.2.1.2). Catalysed by transaldolase: tal (ACOJVX_17220).
3) Sedoheptulose 7-phosphate + D-Glyceraldehyde 3-phosphate <=> D-Ribose 5-phosphate + D-Xylulose 5-phosphate. Reaction R01641.
4) D-Xylulose 5-phosphate <=> D-Ribulose 5-phosphate. D-Ribulose 5-phosphate <=> D-Xylulose 5-phosphate (R01529, EC 5.1.3.1). Catalysed by ribulose-phosphate 3-epimerase: rpe (ACOJVX_08135).
5) D-Ribulose 5-phosphate <=> D-Ribose 5-phosphate. D-Ribose 5-phosphate <=> D-Ribulose 5-phosphate (R01056, EC 5.3.1.6). Catalysed by ribose 5-phosphate isomerase B: ACOJVX_19700.

Reductive pentose phosphate cycle (Calvin cycle) (module M00165, partly present)
1) CO2 + D-Ribulose 1,5-bisphosphate => 3-Phospho-D-glycerate. Reaction R00024.
2) 3-Phospho-D-glycerate <=> 3-Phospho-D-glyceroyl phosphate. Reaction R01512.
3) 3-Phospho-D-glyceroyl phosphate <=> D-Glyceraldehyde 3-phosphate. Reaction R01061 (gap), as in step 6 of module M00001.
4) D-Glyceraldehyde 3-phosphate <=> Glycerone phosphate. Reaction R01015.
5) D-Glyceraldehyde 3-phosphate + Glycerone phosphate <=> D-Fructose 1,6-bisphosphate. Reaction R01068 (fbaA), as in step 4 of module M00001.
6) D-Fructose 1,6-bisphosphate => D-Fructose 6-phosphate. D-Fructose 1,6-bisphosphate + H2O <=> D-Fructose 6-phosphate + Orthophosphate (R00762, EC 3.1.3.11). Catalysed by fructose-1,6-bisphosphatase II: glpX (ACOJVX_03220).
7) D-Fructose 6-phosphate + D-Glyceraldehyde 3-phosphate <=> D-Erythrose 4-phosphate + D-Xylulose 5-phosphate. Reaction R01067.
8) D-Erythrose 4-phosphate + Glycerone phosphate => Sedoheptulose 1,7-bisphosphate. Sedoheptulose 1,7-bisphosphate <=> Glycerone phosphate + D-Erythrose 4-phosphate (R01829, EC 4.1.2.13). Catalysed by fructose-bisphosphate aldolase, class II: fbaA.
9) From the product of step 7: D-Erythrose 4-phosphate + D-Fructose 6-phosphate <=> Sedoheptulose 7-phosphate + D-Glyceraldehyde 3-phosphate. Reaction R08575 (tal), as in step 2 of module M00007.
10) From the product of step 8: Sedoheptulose 1,7-bisphosphate => Sedoheptulose 7-phosphate. Reaction R01845.
11) Sedoheptulose 7-phosphate + D-Glyceraldehyde 3-phosphate <=> D-Ribose 5-phosphate + D-Xylulose 5-phosphate. Reaction R01641.
12) D-Ribose 5-phosphate <=> D-Ribulose 5-phosphate. Reaction R01056 (ACOJVX_19700), as in step 5 of module M00007.
13) From the product of step 11: D-Xylulose 5-phosphate <=> D-Ribulose 5-phosphate. Reaction R01529 (rpe), as in step 4 of module M00007.
14) D-Ribulose 5-phosphate => D-Ribulose 1,5-bisphosphate. Reaction R01523.

Further reactions
- Acetyl-CoA => Malonyl-CoA. ATP + Acetyl-CoA + HCO3- <=> ADP + Orthophosphate + Malonyl-CoA (R00742, EC 6.4.1.2). Catalysed by acetyl-CoA carboxylase biotin carboxyl carrier protein: ACOJVX_21795.
- Succinate <=> Fumarate. Quinone + Succinate <=> Hydroquinone + Fumarate (R02164, EC 1.3.5.1). Catalysed by succinate dehydrogenase flavoprotein subunit: ACOJVX_07930; succinate dehydrogenase iron-sulfur subunit: ACOJVX_07935.
- Acetoacetyl-CoA <=> Acetyl-CoA. 2 Acetyl-CoA <=> CoA + Acetoacetyl-CoA (R00238, EC 2.3.1.9). Catalysed by acetyl-CoA C-acetyltransferase: ACOJVX_21570.
- Succinate <=> Succinyl-CoA. ATP + Succinate + CoA <=> ADP + Orthophosphate + Succinyl-CoA (R00405, EC 6.2.1.5). Catalysed by succinyl-CoA synthetase alpha subunit: sucD (ACOJVX_22880); succinyl-CoA synthetase beta subunit: sucC (ACOJVX_22885).
- Pyruvate => Oxaloacetate. ATP + Pyruvate + HCO3- <=> ADP + Orthophosphate + Oxaloacetate (R00344, EC 6.4.1.1). Catalysed by pyruvate carboxylase: ACOJVX_04770.
- Glycine => L-Serine. 5,10-Methylenetetrahydrofolate + Glycine + H2O <=> Tetrahydrofolate + L-Serine (R00945, EC 2.1.2.1). Catalysed by glycine hydroxymethyltransferase: glyA (ACOJVX_08005), glyA (ACOJVX_20400).
- Acetate => Acetyl-CoA. ATP + Acetate + CoA <=> AMP + Diphosphate + Acetyl-CoA (R00235, EC 6.2.1.1). Catalysed by acetyl-CoA synthetase: acs (ACOJVX_01285).
- 6-Phospho-D-gluconate => 2-Dehydro-3-deoxy-6-phospho-D-gluconate. 6-Phospho-D-gluconate <=> 2-Dehydro-3-deoxy-6-phospho-D-gluconate + H2O (R02036, EC 4.2.1.12). Catalysed by phosphogluconate dehydratase: edd (ACOJVX_05940).
- Pyruvate => Acetyl-CoA. Pyruvate + CoA + NAD+ <=> Acetyl-CoA + CO2 + NADH + H+ (R00209, EC 1.2.1.104). Catalysed by pyruvate dehydrogenase E1 component subunit alpha: pdhA (ACOJVX_14000); pyruvate dehydrogenase E1 component: aceE (ACOJVX_05085); dihydrolipoyl dehydrogenase: lpdA.
- 2-Oxoglutarate => Succinyl-CoA. 2-Oxoglutarate + CoA + NAD+ <=> Succinyl-CoA + CO2 + NADH + H+ (R08549, EC 1.2.1.105). Catalysed by dihydrolipoyl dehydrogenase: lpdA; multifunctional 2-oxoglutarate metabolism enzyme: ACOJVX_21625.
- L-Serine => Ammonia + Pyruvate. L-Serine <=> Pyruvate + Ammonia (R00220, EC 4.3.1.19). Catalysed by threonine dehydratase: ACOJVX_04475.
- Formate => CO2. Formate + NAD+ <=> H+ + CO2 + NADH (R00519, EC 1.17.1.9). Catalysed by formate dehydrogenase major subunit: fdh (ACOJVX_18890).

Other genes on the map
- prpB (ACOJVX_10705): methylisocitrate lyase [K03417; EC 4.1.3.30]

Modules complete in this genome
- Serine biosynthesis, glycerate-3P => serine (M00020)
- Citrate cycle, first carbon oxidation, oxaloacetate => 2-oxoglutarate (M00010)
- Citrate cycle, second carbon oxidation, 2-oxoglutarate => oxaloacetate (M00011)
- Glyoxylate cycle (M00012)
- Glycolysis, core module involving three-carbon compounds (M00002)
- Pentose phosphate pathway, oxidative phase, glucose-6P => ribulose-5P (M00006)
- Glycolysis (Embden-Meyerhof pathway), glucose => pyruvate (M00001)
- Pentose phosphate pathway, non-oxidative phase, fructose-6P => ribose-5P (M00007)
- Entner-Doudoroff pathway, glucose-6P => glyceraldehyde-3P + pyruvate (M00008)
- Glycine cleavage system (M00621)
- Methylcitrate cycle (M00982)
